One subsystem of AGORA 1.03 Micrococcus luteus NCTC 2665, a genome-scale metabolic model of Micrococcus luteus NCTC 2665: 6 reactions and 6 genes.

1. L-arabinitol:NADP oxidoreductase
   L-arabinitol + Nicotinamide adenine dinucleotide phosphate ⇌ L-arabinose + proton + Nicotinamide adenine dinucleotide phosphate - reduced  (cytosol)
   Genes: g.1629.peg.1982

2. L-arabinose isomerase, EC 5.3.1.4, 5.3.1.5
   L-arabinose ⇌ L-Ribulose  (cytosol)
   Genes: g.1629.peg.1599

3. D ribose aldose ketose isomerase
   D-ribose ⇌ D-ribulose  (cytosol)

4. L-ribulose-5-phosphate 3-epimerase
   L-Ribulose 5-phosphate ⇌ L-Xylulose 5-phosphate  (cytosol)
   Genes: 465515.4.peg.1026

5. UDPglucoseNAD+ oxidoreductase
   Water + 2 Nicotinamide adenine dinucleotide + UDPglucose ⇌ 3 proton + 2 Nicotinamide adenine dinucleotide - reduced + UDP-D-glucuronate  (cytosol)
   Genes: g.1629.peg.1737 or g.1629.peg.2112

6. xylose isomerase, EC 5.3.1.5
   aldehydo-D-xylose ⇌ D-xylulose  (cytosol)
   Genes: g.1629.peg.119

Genes: g.1629.peg.1982, g.1629.peg.1599, 465515.4.peg.1026, g.1629.peg.1737, g.1629.peg.2112, g.1629.peg.119

Subsystem: Pentose and glucuronate interconversions